bin7.mdl (vicru93/Community-scale-metabolic-modelling-in-AD): One carbon pool by folate
Organism: an organism or community that the file does not name
7 reactions and 7 genes.
The model file names no subsystems; reactions are grouped by the subsystem or pathway that their identifiers have in BiGG, VMH, KEGG or MetaCyc, so a group may be only a fragment of its pathway.

1. 5,10-methylenetetrahydrofolate:NADP+ oxidoreductase (rxn00907_c0), EC 1.5.1.5
   NADP + 5-10-Methylenetetrahydrofolate ⇌ NADPH + 5-10-Methenyltetrahydrofolate  (cytosol)
   Genes: bin7.fa_assembly.RAST.CDS.418

2. 5,10-Methenyltetrahydrofolate 5-hydrolase(decyclizing) (rxn01211_c0), EC 3.5.4.9
   H2O + 5-10-Methenyltetrahydrofolate ⇌ H+ + 10-Formyltetrahydrofolate  (cytosol)
   Genes: bin7.fa_assembly.RAST.CDS.418

3. S-Aminomethyldihydrolipoylprotein:(6S)-tetrahydrofolate aminomethyltransferase (ammonia-forming) (rxn01652_c0), EC 2.1.2.10
   H2O + 5-10-Methenyltetrahydrofolate ⇌ H+ + 5-Formyltetrahydrofolate  (cytosol)
   Genes: bin7.fa_assembly.RAST.CDS.221_mRNA and bin7.fa_assembly.RAST.CDS.221

4. Formate:tetrahydrofolate ligase (ADP-forming) (rxn00690_c0), EC 6.3.4.3
   ATP + Formate + Tetrahydrofolate → ADP + Phosphate + 10-Formyltetrahydrofolate  (cytosol)
   Genes: bin7.fa_assembly.RAST.CDS.895_mRNA and bin7.fa_assembly.RAST.CDS.895

5. 5,6,7,8-Tetrahydrofolate:NADP+ oxidoreductase (rxn00686_c0), EC 1.5.1.3
   NADP + Tetrahydrofolate ⇌ NADPH + H+ + Dihydrofolate  (cytosol)
   Genes: bin7.fa_assembly.RAST.CDS.57 and bin7.fa_assembly.RAST.CDS.57_mRNA

6. Dihydrofolate:NADP+ oxidoreductase (rxn01602_c0), EC 1.5.1.3
   NADP + Dihydrofolate ⇌ NADPH + H+ + Folate  (cytosol)
   Genes: bin7.fa_assembly.RAST.CDS.57 and bin7.fa_assembly.RAST.CDS.57_mRNA

7. 5-methyltetrahydrofolate:NADP+ oxidoreductase (rxn00910_c0), EC 1.5.1.20
   NADPH + H+ + 5-10-Methylenetetrahydrofolate → NADP + 5-Methyltetrahydrofolate  (cytosol)

Genes: bin7.fa_assembly.RAST.CDS.418, bin7.fa_assembly.RAST.CDS.895_mRNA, bin7.fa_assembly.RAST.CDS.895, bin7.fa_assembly.RAST.CDS.221_mRNA, bin7.fa_assembly.RAST.CDS.221, bin7.fa_assembly.RAST.CDS.57, bin7.fa_assembly.RAST.CDS.57_mRNA